# Cardiolipin Biosynthesis CL(11:0/a-17:0/a-21:0/23:0) (SMP0186506)

Organism: Homo sapiens
Category: Metabolite Pathway / Metabolic

## Description
Cardiolipin (CL) is an important component of the inner mitochondrial membrane where it constitutes about 20% of the total lipid composition. It is essential for the optimal function of numerous enzymes that are involved in mitochondrial energy metabolism (Wikipedia). Cardiolipin biosynthesis occurs mainly in the mitochondria, but there also exists an alternative synthesis route for CDP-diacylglycerol that takes place in the endoplasmic reticulum. This second route may supplement this pathway. All membrane-localized enzymes are coloured dark green in the image. First, dihydroxyacetone phosphate (or glycerone phosphate) from glycolysis is used by the cytosolic enzyme glycerol-3-phosphate dehydrogenase [NAD(+)] to synthesize sn-glycerol 3-phosphate. Second, the mitochondrial outer membrane enzyme glycerol-3-phosphate acyltransferase esterifies an acyl-group to the sn-1 position of sn-glycerol 3-phosphate to form 1-acyl-sn-glycerol 3-phosphate (lysophosphatidic acid or LPA). Third, the enzyme 1-acyl-sn-glycerol-3-phosphate acyltransferase converts LPA into phosphatidic acid (PA or 1,2-diacyl-sn-glycerol 3-phosphate) by esterifying an acyl-group to the sn-2 position of the glycerol backbone. PA is then transferred to the inner mitochondrial membrane to continue cardiolipin synthesis. Fourth, magnesium-dependent phosphatidate cytidylyltransferase catalyzes the conversion of PA into CDP-diacylglycerol. Fifth, CDP-diacylglycerol--glycerol-3-phosphate 3-phosphatidyltransferase synthesizes phosphatidylglycerophosphate (PGP). Sixth, phosphatidylglycerophosphatase and protein-tyrosine phosphatase dephosphorylates PGP to form phosphatidylglycerol (PG). Last, cardiolipin synthase catalyzes the synthesis of cardiolipin by transferring a phosphatidyl group from a second CDP-diacylglycerol to PG. It requires a divalent metal cation cofactor.

## References
PMID 16678169, PMID 21173190, PMID 22409430, PMID 18238778, PMID 16460752, PMID 24549054, PMID 7772607, PMID 14702039, PMID 17974005